# Metabolic pathways - Bdellovibrio reynosensis (part 3 of 4)
KEGG pathway brey01100
Organism: Bdellovibrio reynosensis (Prokaryotes > Bacteria > Bdellovibrionota > Bdellovibrio)
The steps and any description are KEGG's general ones. This genome's genes are matched to them by orthology.
Only part of this genome's gene assignments is listed here.

Further reactions
  all-trans-Neurosporene <=> Lycopene. all-trans-Neurosporene + Reduced acceptor + Oxygen <=> Lycopene + Acceptor + 2 H2O (R04800, EC 1.3.99.26, 1.3.99.31). Catalysed by phytoene desaturase: MNR06_10085.
  (S)-3-Methyl-2-oxopentanoic acid <=> L-Isoleucine. L-Isoleucine + 2-Oxoglutarate <=> (S)-3-Methyl-2-oxopentanoic acid + L-Glutamate (R02199, EC 2.6.1.42). Catalysed by branched-chain amino acid aminotransferase: MNR06_01220.
  D-Fructose 6-phosphate <=> D-Fructose 1,6-bisphosphate. ATP + D-Fructose 6-phosphate <=> ADP + D-Fructose 1,6-bisphosphate (R00756, EC 2.7.1.11). Catalysed by 6-phosphofructokinase 1: pfkA (MNR06_14370).
  5-Oxopentanoate <=> Glutarate. 5-Oxopentanoate + NAD+ + H2O <=> Glutarate + NADH + H+ (R02401, EC 1.2.1.20). Catalysed by succinate-semialdehyde dehydrogenase / glutarate-semialdehyde dehydrogenase: MNR06_03840.
  Isochorismate <=> 2-Succinyl-5-enolpyruvyl-6-hydroxy-3-cyclohexene-1-carboxylate. Isochorismate + 2-Oxoglutarate <=> 2-Succinyl-5-enolpyruvyl-6-hydroxy-3-cyclohexene-1-carboxylate + CO2 (R08165, EC 2.2.1.9). Catalysed by 2-succinyl-5-enolpyruvyl-6-hydroxy-3-cyclohexene-1-carboxylate synthase: menD (MNR06_13820).
  2-Succinylbenzoyl-CoA <=> 1,4-Dihydroxy-2-naphthoyl-CoA. 2-Succinylbenzoyl-CoA <=> 1,4-Dihydroxy-2-naphthoyl-CoA + H2O (R07263, EC 4.1.3.36). Catalysed by naphthoate synthase: MNR06_13780.
  N-(5'-Phospho-D-1'-ribulosylformimino)-5-amino-1-(5''-phospho-D-ribosyl)-4-imidazolecarboxamide <=> D-erythro-1-(Imidazol-4-yl)glycerol 3-phosphate. N-(5'-Phospho-D-1'-ribulosylformimino)-5-amino-1-(5''-phospho-D-ribosyl)-4-imidazolecarboxamide + L-Glutamine <=> D-erythro-1-(Imidazol-4-yl)glycerol 3-phosphate + 1-(5'-Phosphoribosyl)-5-amino-4-imidazolecarboxamide + L-Glutamate (R04558, EC 4.3.2.10). Catalysed by imidazole glycerol-phosphate synthase subunit HisF: MNR06_04655; imidazole glycerol-phosphate synthase subunit HisH: hisH (MNR06_04660).
  3-(Imidazol-4-yl)-2-oxopropyl phosphate <=> L-Histidinol phosphate. L-Histidinol phosphate + 2-Oxoglutarate <=> 3-(Imidazol-4-yl)-2-oxopropyl phosphate + L-Glutamate (R03243, EC 2.6.1.9). Catalysed by histidinol-phosphate aminotransferase: hisC.
  UDP-N-acetyl-alpha-D-glucosamine <=> UDP-3-O-(3-hydroxytetradecanoyl)-N-acetylglucosamine. (3R)-3-Hydroxytetradecanoyl-[acyl-carrier protein] + UDP-N-acetyl-alpha-D-glucosamine <=> Acyl-carrier protein + UDP-3-O-(3-hydroxytetradecanoyl)-N-acetylglucosamine (R04567, EC 2.3.1.129). Catalysed by UDP-N-acetylglucosamine acyltransferase: lpxA (MNR06_05540).
  UDP-3-O-(3-hydroxytetradecanoyl)-N-acetylglucosamine <=> UDP-3-O-(3-hydroxytetradecanoyl)-D-glucosamine. UDP-3-O-(3-hydroxytetradecanoyl)-N-acetylglucosamine + H2O <=> UDP-3-O-(3-hydroxytetradecanoyl)-D-glucosamine + Acetate (R04587, EC 3.5.1.108). Catalysed by UDP-3-O-[3-hydroxymyristoyl] N-acetylglucosamine deacetylase: lpxC (MNR06_01595).
  Lipid A disaccharide <=> 2,3,2'3'-Tetrakis(3-hydroxytetradecanoyl)-D-glucosaminyl-1,6-beta-D-glucosamine 1,4'-bisphosphate. ATP + Lipid A disaccharide <=> ADP + 2,3,2'3'-Tetrakis(3-hydroxytetradecanoyl)-D-glucosaminyl-1,6-beta-D-glucosamine 1,4'-bisphosphate (R04657, EC 2.7.1.130). Catalysed by tetraacyldisaccharide 4'-kinase: lpxK (MNR06_05525).
  Malonyl-[acp] methyl ester <=> 3-Ketoglutaryl-[acp] methyl ester. Malonyl-[acp] methyl ester + Malonyl-[acyl-carrier protein] <=> 3-Ketoglutaryl-[acp] methyl ester + CO2 + Acyl-carrier protein (R10115, EC 2.3.1.179). Catalysed by 3-oxoacyl-[acyl-carrier-protein] synthase II: fabF.
  3-Ketoglutaryl-[acp] methyl ester <=> 3-Hydroxyglutaryl-[acp] methyl ester. 3-Ketoglutaryl-[acp] methyl ester + NADPH + H+ <=> 3-Hydroxyglutaryl-[acp] methyl ester + NADP+ (R10116, EC 1.1.1.100). Catalysed by 3-oxoacyl-[acyl-carrier protein] reductase: fabG.
  Glutaryl-[acp] methyl ester <=> 3-Ketopimeloyl-[acp] methyl ester. Glutaryl-[acp] methyl ester + Malonyl-[acyl-carrier protein] <=> 3-Ketopimeloyl-[acp] methyl ester + CO2 + Acyl-carrier protein (R10119, EC 2.3.1.179). Catalysed by 3-oxoacyl-[acyl-carrier-protein] synthase II: fabF.
  3-Ketopimeloyl-[acp] methyl ester <=> 3-Hydroxypimeloyl-[acp] methyl ester. 3-Ketopimeloyl-[acp] methyl ester + NADPH + H+ <=> 3-Hydroxypimeloyl-[acp] methyl ester + NADP+ (R10120, EC 1.1.1.100). Catalysed by 3-oxoacyl-[acyl-carrier protein] reductase: fabG.
  Uridine <=> alpha-D-Ribose 1-phosphate. Uridine + Orthophosphate <=> Uracil + alpha-D-Ribose 1-phosphate (R01876, EC 2.4.2.2). Catalysed by pyrimidine-nucleoside phosphorylase: MNR06_12170.
  1,4-Dihydroxy-2-naphthoate + all-trans-Polyprenyl diphosphate <=> Demethylmenaquinol. all-trans-Polyprenyl diphosphate + 1,4-Dihydroxy-2-naphthoate <=> Demethylmenaquinol + Diphosphate + CO2 (R10757, EC 2.5.1.74). Catalysed by 1,4-dihydroxy-2-naphthoate polyprenyltransferase: MNR06_09350, menA (MNR06_09390).
  Demethylmenaquinol <=> Menaquinol. Demethylmenaquinol + S-Adenosyl-L-methionine <=> Menaquinol + S-Adenosyl-L-homocysteine (R09736, EC 2.1.1.163). Catalysed by demethylmenaquinone methyltransferase / 2-methoxy-6-polyprenyl-1,4-benzoquinol methylase: ubiE (MNR06_13805).
  2-Methoxy-6-all-trans-polyprenyl-1,4-benzoquinol <=> 5-Methoxy-2-methyl-3-(all-trans-polyprenyl)benzene-1,4-diol. S-Adenosyl-L-methionine + 2-Methoxy-6-all-trans-polyprenyl-1,4-benzoquinol <=> S-Adenosyl-L-homocysteine + 5-Methoxy-2-methyl-3-(all-trans-polyprenyl)benzene-1,4-diol (R09737, EC 2.1.1.201). Catalysed by demethylmenaquinone methyltransferase / 2-methoxy-6-polyprenyl-1,4-benzoquinol methylase: ubiE.
  Cob(II)yrinate a,c diamide <=> Adenosyl cobyrinate a,c diamide. 2 ATP + 2 Cob(II)yrinate a,c diamide + [Reduced NADPH---hemoprotein reductase] <=> 2 Triphosphate + 2 Adenosyl cobyrinate a,c diamide + [Oxidized NADPH---hemoprotein reductase] (R12184, EC 2.5.1.17). Catalysed by cob(I)alamin adenosyltransferase: MNR06_05080.
  5-Carboxy-2-pentenoyl-CoA <=> (3S)-3-Hydroxyadipyl-CoA. 5-Carboxy-2-pentenoyl-CoA + H2O <=> (3S)-3-Hydroxyadipyl-CoA (R06942, EC 4.2.1.17). Catalysed by 3-hydroxyacyl-CoA dehydrogenase / enoyl-CoA hydratase / 3-hydroxybutyryl-CoA epimerase: MNR06_04110.
  (3S)-3-Hydroxyadipyl-CoA <=> 3-Oxoadipyl-CoA. (3S)-3-Hydroxyadipyl-CoA + NAD+ <=> 3-Oxoadipyl-CoA + NADH + H+ (R06941, EC 1.1.1.157, 1.1.1.35). Catalysed by 3-hydroxybutyryl-CoA dehydrogenase: MNR06_04040; 3-hydroxyacyl-CoA dehydrogenase / enoyl-CoA hydratase / 3-hydroxybutyryl-CoA epimerase: MNR06_04110.
  3-Oxoadipyl-CoA <=> Succinyl-CoA. Succinyl-CoA + Acetyl-CoA <=> CoA + 3-Oxoadipyl-CoA (R00829, EC 2.3.1.16). Catalysed by acetyl-CoA acyltransferase: MNR06_04115.
  3,4-Dihydroxy-L-phenylalanine <=> 4,5-seco-Dopa. 3,4-Dihydroxy-L-phenylalanine + Oxygen <=> 4,5-seco-Dopa (R08836, EC 1.13.11.-). Catalysed by 4,5-DOPA dioxygenase extradiol: ygiD (MNR06_05705), ygiD (MNR06_07690).
  Coproporphyrin III <=> Fe-coproporphyrin III. Fe-coproporphyrin III + 2 H+ <=> Coproporphyrin III + Fe2+ (R11329, EC 4.99.1.9). Catalysed by protoporphyrin/coproporphyrin ferrochelatase: hemH.
  L-Tryptophan <=> L-Formylkynurenine. L-Tryptophan + Oxygen <=> L-Formylkynurenine (R00678, EC 1.13.11.11). Catalysed by tryptophan 2,3-dioxygenase: MNR06_04210.
  Oxaloacetate <=> L-Aspartate. L-Aspartate + 2-Oxoglutarate <=> Oxaloacetate + L-Glutamate (R00355, EC 2.6.1.1). Catalysed by aspartate aminotransferase: MNR06_09110.
  Anthraniloyl-CoA <=> 2-Methylquinolin-4-ol. Anthraniloyl-CoA + 2 Malonyl-CoA <=> 2-Methylquinolin-4-ol + 3 CO2 + 3 CoA (R12049, EC 2.3.1.-). Catalysed by acyl carrier protein: acpP (MNR06_03415).
  Nitrite <=> Nitric oxide. Nitric oxide + H2O + Ferricytochrome c <=> Nitrite + Ferrocytochrome c + H+ (R00783, EC 1.7.2.1). Catalysed by nitrite reductase (NO-forming): nirK (MNR06_01015).
  Nitrite <=> Nitric oxide. Nitric oxide + H2O + Oxidized azurin <=> Nitrite + Reduced azurin + H+ (R00785, EC 1.7.2.1). Catalysed by nitrite reductase (NO-forming): nirK.
  Nitric oxide <=> Nitrous oxide. 2 Nitric oxide + 2 Ferrocytochrome c + 2 H+ <=> Nitrous oxide + 2 Ferricytochrome c + H2O (R00294, EC 1.7.2.5). Catalysed by nitric oxide reductase subunit B: MNR06_00965.
  Phosphoenolpyruvate + D-Erythrose 4-phosphate <=> 2-Dehydro-3-deoxy-D-arabino-heptonate 7-phosphate. Phosphoenolpyruvate + D-Erythrose 4-phosphate + H2O <=> 2-Dehydro-3-deoxy-D-arabino-heptonate 7-phosphate + Orthophosphate (R01826, EC 2.5.1.54). Catalysed by 3-deoxy-7-phosphoheptulonate synthase: aroF (MNR06_13810).
  5-O-(1-Carboxyvinyl)-3-phosphoshikimate <=> Chorismate. 5-O-(1-Carboxyvinyl)-3-phosphoshikimate <=> Chorismate + Orthophosphate (R01714, EC 4.2.3.5). Catalysed by chorismate synthase: aroC (MNR06_13775).
  Acetate <=> Acetyl-CoA. ATP + Acetate + CoA <=> AMP + Diphosphate + Acetyl-CoA (R00235, EC 6.2.1.1). Catalysed by acetyl-CoA synthetase: acs (MNR06_06520), MNR06_09615.
  3-Amino-2-oxopropyl phosphate <=> Pyridoxine phosphate. 3-Amino-2-oxopropyl phosphate + 1-Deoxy-D-xylulose 5-phosphate <=> Pyridoxine phosphate + Orthophosphate + 2 H2O (R05838, EC 2.6.99.2). Catalysed by pyridoxine 5-phosphate synthase: MNR06_03810.
  Pyridoxine phosphate <=> Pyridoxal phosphate. Pyridoxine phosphate + Oxygen <=> Hydrogen peroxide + Pyridoxal phosphate (R00278, EC 1.4.3.5). Catalysed by pyridoxamine 5'-phosphate oxidase: pdxH (MNR06_01295).
  Adenosine <=> Inosine. Adenosine + H2O <=> Inosine + Ammonia (R01560, EC 3.5.4.4). Catalysed by adenosine deaminase: add (MNR06_13865).
  Inosine <=> Hypoxanthine. Inosine + Orthophosphate <=> Hypoxanthine + alpha-D-Ribose 1-phosphate (R01863, EC 2.4.2.1). Catalysed by purine-nucleoside phosphorylase: MNR06_12165.
  Hypoxanthine <=> Xanthine. Hypoxanthine + NAD+ + H2O <=> Xanthine + NADH + H+ (R01768, EC 1.17.1.4). Catalysed by xanthine dehydrogenase large subunit: xdhB.
  UDP-N-acetyl-alpha-D-glucosamine <=> UDP-2-acetamido-2,6-dideoxy-beta-L-arabino-hexos-4-ulose. UDP-N-acetyl-alpha-D-glucosamine <=> UDP-2-acetamido-2,6-dideoxy-beta-L-arabino-hexos-4-ulose + H2O (R09697, EC 4.2.1.115). Catalysed by UDP-N-acetylglucosamine 4,6-dehydratase: pseB (MNR06_04755).
  2-trans,6-trans-Farnesal <=> Farnesoic acid. 2-trans,6-trans-Farnesal + NAD+ + H2O <=> Farnesoic acid + NADH + H+ (R08146, EC 1.2.1.3). Catalysed by aldehyde dehydrogenase (NAD+): MNR06_02285.
  L-Threonine <=> 2-Oxobutanoate. L-Threonine <=> 2-Oxobutanoate + Ammonia (R00996, EC 4.3.1.19). Catalysed by threonine dehydratase: ilvA (MNR06_07465).
  S-Adenosyl-L-homocysteine <=> S-Ribosyl-L-homocysteine. S-Adenosyl-L-homocysteine + H2O <=> S-Ribosyl-L-homocysteine + Adenine (R00194, EC 3.2.2.9). Catalysed by adenosylhomocysteine nucleosidase: MNR06_08315.
  7,8-Dihydroneopterin 3'-triphosphate <=> 6-Pyruvoyltetrahydropterin. 7,8-Dihydroneopterin 3'-triphosphate <=> 6-Pyruvoyltetrahydropterin + Triphosphate (R04286, EC 4.2.3.12). Catalysed by 6-pyruvoyltetrahydropterin/6-carboxytetrahydropterin synthase: MNR06_03990, queD.
  Ammonia <=> L-Glutamine. ATP + L-Glutamate + Ammonia <=> ADP + Orthophosphate + L-Glutamine (R00253, EC 6.3.1.2). Catalysed by glutamine synthetase: glnA (MNR06_10650).
  Phosphoenolpyruvate <=> (2R)-O-Phospho-3-sulfolactate. (2R)-O-Phospho-3-sulfolactate <=> Sulfite + Phosphoenolpyruvate (R07476, EC 4.4.1.19). Catalysed by phosphosulfolactate synthase: MNR06_04690.
  (2R)-3-Sulfolactate <=> 3-Sulfopyruvate. (2R)-3-Sulfolactate + NAD+ <=> 3-Sulfopyruvate + NADH + H+ (R07136, EC 1.1.1.37). Catalysed by malate dehydrogenase: mdh.
  3-Oxopropanoate <=> Acetyl-CoA. 3-Oxopropanoate + CoA + NAD+ <=> Acetyl-CoA + CO2 + NADH + H+ (R00705, EC 1.2.1.18, 1.2.1.27). Catalysed by malonate-semialdehyde dehydrogenase (acetylating) / methylmalonate-semialdehyde dehydrogenase: mmsA (MNR06_09500).
  3-Oxopropanoate <=> Acetyl-CoA. 3-Oxopropanoate + CoA + NADP+ <=> Acetyl-CoA + CO2 + NADPH + H+ (R00706, EC 1.2.1.18). Catalysed by malonate-semialdehyde dehydrogenase (acetylating) / methylmalonate-semialdehyde dehydrogenase: mmsA.
  L-Arginine <=> N2-Succinyl-L-arginine. Succinyl-CoA + L-Arginine <=> CoA + N2-Succinyl-L-arginine (R00832, EC 2.3.1.109). Catalysed by arginine N-succinyltransferase: MNR06_11310.
  N-Succinyl-L-glutamate 5-semialdehyde <=> N-Succinyl-L-glutamate. N-Succinyl-L-glutamate 5-semialdehyde + NAD+ + H2O <=> N-Succinyl-L-glutamate + NADH + H+ (R05049, EC 1.2.1.71). Catalysed by succinylglutamic semialdehyde dehydrogenase: MNR06_11305.
  L-Serine <=> Pyruvate. L-Serine <=> Pyruvate + Ammonia (R00220, EC 4.3.1.19). Catalysed by threonine dehydratase: ilvA.
  3-Aminopropanal <=> beta-Alanine. 3-Aminopropanal + NAD+ + H2O <=> beta-Alanine + NADH + H+ (R00904, EC 1.2.1.3). Catalysed by aldehyde dehydrogenase (NAD+): MNR06_02285.
  CDP-glucose <=> CDP-4-dehydro-6-deoxy-D-glucose. CDP-glucose <=> CDP-4-dehydro-6-deoxy-D-glucose + H2O (R02426, EC 4.2.1.45). Catalysed by CDP-glucose 4,6-dehydratase: MNR06_04785.
  L-Glutamate + L-Cysteine <=> gamma-L-Glutamyl-L-cysteine. ATP + L-Glutamate + L-Cysteine <=> ADP + Orthophosphate + gamma-L-Glutamyl-L-cysteine (R00894, EC 6.3.2.2). Catalysed by glutamate---cysteine ligase: gshA (MNR06_12715).
  1D-myo-Inositol 3-phosphate <=> myo-Inositol. 1D-myo-Inositol 3-phosphate + H2O <=> myo-Inositol + Orthophosphate (R01187, EC 3.1.3.25). Catalysed by myo-inositol-1(or 4)-monophosphatase: MNR06_14580.
  N4-Acetylaminobutanal <=> 4-Acetamidobutanoate. N4-Acetylaminobutanal + NAD+ + H2O <=> 4-Acetamidobutanoate + NADH + H+ (R05050, EC 1.2.1.3). Catalysed by aldehyde dehydrogenase (NAD+): MNR06_02285.
  (S)-1-Pyrroline-5-carboxylate <=> L-Proline. L-Proline + NADP+ <=> (S)-1-Pyrroline-5-carboxylate + NADPH + H+ (R01251, EC 1.5.1.2). Catalysed by pyrroline-5-carboxylate reductase: MNR06_09795.
  1-Acyl-sn-glycerol 3-phosphate <=> Phosphatidate. Phosphatidate + CoA <=> 1-Acyl-sn-glycerol 3-phosphate + Acyl-CoA (R02241, EC 2.3.1.51). Catalysed by 1-acyl-sn-glycerol-3-phosphate acyltransferase: MNR06_04065, MNR06_16400.
  2,5-Dioxopentanoate <=> 2-Oxoglutarate. 2,5-Dioxopentanoate + NADP+ + H2O <=> 2-Oxoglutarate + NADPH + H+ (R00264, EC 1.2.1.3). Catalysed by aldehyde dehydrogenase (NAD+): MNR06_02285.
  (S)-1-Pyrroline-5-carboxylate <=> L-Proline. L-Proline + NAD+ <=> (S)-1-Pyrroline-5-carboxylate + NADH + H+ (R01248, EC 1.5.1.2). Catalysed by pyrroline-5-carboxylate reductase: MNR06_09795.
  D-glycero-alpha-D-manno-Heptose 7-phosphate <=> D-glycero-alpha-D-manno-Heptose 1,7-bisphosphate. D-glycero-alpha-D-manno-Heptose 7-phosphate + ATP <=> D-glycero-alpha-D-manno-Heptose 1,7-bisphosphate + ADP (R09770, EC 2.7.1.168). Catalysed by D-glycero-alpha-D-manno-heptose-7-phosphate kinase: MNR06_07585.
  N-Acetylmuramate <=> N-Acetylmuramic acid alpha-1-phosphate. N-Acetylmuramate + ATP <=> N-Acetylmuramic acid alpha-1-phosphate + ADP (R11024, EC 2.7.1.221). Catalysed by N-acetylmuramate 1-kinase: MNR06_12615.
  dTDP-4-oxo-6-deoxy-D-glucose <=> dTDP-4-amino-4,6-dideoxy-D-galactose. dTDP-4-amino-4,6-dideoxy-D-galactose + 2-Oxoglutarate <=> dTDP-4-oxo-6-deoxy-D-glucose + L-Glutamate (R04438, EC 2.6.1.59). Catalysed by dTDP-4-amino-4,6-dideoxygalactose transaminase: rffA (MNR06_03955).
  3-Phospho-D-glycerate <=> 3-Phosphonooxypyruvate. 3-Phospho-D-glycerate + NAD+ <=> 3-Phosphonooxypyruvate + NADH + H+ (R01513, EC 1.1.1.95). Catalysed by D-3-phosphoglycerate dehydrogenase / 2-oxoglutarate reductase: MNR06_05685, serA (MNR06_16415).
  Phenylpyruvate <=> L-Phenylalanine. L-Phenylalanine + 2-Oxoglutarate <=> Phenylpyruvate + L-Glutamate (R00694, EC 2.6.1.1, 2.6.1.9). Catalysed by aspartate aminotransferase: MNR06_09110; histidinol-phosphate aminotransferase: hisC.
  Succinate semialdehyde <=> Succinate. Succinate semialdehyde + NAD+ + H2O <=> Succinate + NADH + H+ (R00713, EC 1.2.1.16). Catalysed by succinate-semialdehyde dehydrogenase / glutarate-semialdehyde dehydrogenase: MNR06_03840.
  Succinate semialdehyde <=> Succinate. Succinate semialdehyde + NADP+ + H2O <=> Succinate + NADPH + H+ (R00714, EC 1.2.1.16, 1.2.1.79). Catalysed by succinate-semialdehyde dehydrogenase / glutarate-semialdehyde dehydrogenase: MNR06_03840.
  Starch <=> D-Glucose 1-phosphate. Starch + Orthophosphate <=> Amylose + D-Glucose 1-phosphate (R02111, EC 2.4.1.1). Catalysed by pullulanase: MNR06_13265.
  D-Glucose 1-phosphate <=> D-Glucose 6-phosphate (R08639, EC 5.4.2.2). Catalysed by phosphomannomutase / phosphoglucomutase: MNR06_11825.
  UDP-N-acetyl-alpha-D-glucosamine <=> UDP-N-acetyl-D-mannosamine (R00420, EC 5.1.3.14). Catalysed by UDP-N-acetylglucosamine 2-epimerase (non-hydrolysing): wecB (MNR06_04715).
  Hexadecanoic acid <=> Palmitoyl-CoA. ATP + Hexadecanoic acid + CoA <=> AMP + Palmitoyl-CoA + Diphosphate (R01280, EC 6.2.1.3). Catalysed by long-chain-fatty-acid---CoA ligase: MNR06_04225, MNR06_15380.
  Ubiquinone + NADH + H+ => Ubiquinol + NAD+. Ubiquinone + NADH + H+ + 4 H+ <=> Ubiquinol + NAD+ + 4 H+ (R11945, EC 7.1.1.2). Catalysed by NADH-quinone oxidoreductase subunit A: MNR06_12025; NADH-quinone oxidoreductase subunit B: MNR06_15635; NADH-quinone oxidoreductase subunit D: nuoD (MNR06_15645); NADH-quinone oxidoreductase subunit E: MNR06_15650; NADH-quinone oxidoreductase subunit F: nuoF (MNR06_15655); NADH-quinone oxidoreductase subunit G: MNR06_15660; NADH-quinone oxidoreductase subunit H: MNR06_12030; NADH-quinone oxidoreductase subunit I: MNR06_15665; NADH-quinone oxidoreductase subunit J: MNR06_12035; NADH-quinone oxidoreductase subunit K: nuoK (MNR06_12040); NADH-quinone oxidoreductase subunit L: nuoL (MNR06_12045); NADH-quinone oxidoreductase subunit M: MNR06_12050; NADH-quinone oxidoreductase subunit N: MNR06_12055.
  D-Ribose 5-phosphate <=> 5-Phospho-alpha-D-ribose 1-diphosphate. ATP + D-Ribose 5-phosphate <=> AMP + 5-Phospho-alpha-D-ribose 1-diphosphate (R01049, EC 2.7.6.1). Catalysed by ribose-phosphate pyrophosphokinase: MNR06_00670.
  2-Oxoadipate <=> Glutaryl-CoA. 2-Oxoadipate + CoA + NAD+ <=> Glutaryl-CoA + CO2 + NADH + H+ (R01933, EC 1.2.1.-). Catalysed by dihydrolipoyl dehydrogenase: lpdA; 2-oxoglutarate dehydrogenase E2 component (dihydrolipoamide succinyltransferase): odhB.
  Malonyl-[acyl-carrier protein] + Hexadecanoyl-[acp] <=> 3-Oxostearoyl-[acp]. Hexadecanoyl-[acp] + Malonyl-[acyl-carrier protein] <=> 3-Oxostearoyl-[acp] + Acyl-carrier protein + CO2 (R07762, EC 2.3.1.179). Catalysed by 3-oxoacyl-[acyl-carrier-protein] synthase II: fabF.
  3-Oxostearoyl-[acp] <=> (3R)-3-Hydroxyoctadecanoyl-[acyl-carrier protein]. 3-Oxostearoyl-[acp] + NADPH + H+ <=> (3R)-3-Hydroxyoctadecanoyl-[acyl-carrier protein] + NADP+ (R07763, EC 1.1.1.100). Catalysed by 3-oxoacyl-[acyl-carrier protein] reductase: fabG.
  Octanoic acid <=> [Lipoyl-carrier protein E2]-N6-octanoyl-L-lysine. ATP + Octanoic acid + Lipoyl-carrier protein E2 <=> [Lipoyl-carrier protein E2]-N6-octanoyl-L-lysine + AMP + Diphosphate (R12429, EC 6.3.1.20). Catalysed by lipoate---protein ligase: MNR06_01505, MNR06_01515.
  Pantetheine 4'-phosphate <=> Dephospho-CoA. Dephospho-CoA + H2O <=> Pantetheine 4'-phosphate + AMP (R03036, EC 3.6.1.9). Catalysed by nucleoside triphosphate diphosphatase: mazG (MNR06_05585).
  Acetoacetyl-CoA <=> Acetoacetate. Succinyl-CoA + Acetoacetate <=> Succinate + Acetoacetyl-CoA (R00410, EC 2.8.3.5). Catalysed by 3-oxoacid CoA-transferase subunit A: MNR06_03090; 3-oxoacid CoA-transferase subunit B: MNR06_03085.
  Acetoacetyl-CoA <=> (S)-3-Hydroxybutanoyl-CoA. (S)-3-Hydroxybutanoyl-CoA + NADP+ <=> Acetoacetyl-CoA + NADPH + H+ (R01976, EC 1.1.1.157). Catalysed by 3-hydroxybutyryl-CoA dehydrogenase: MNR06_04040.
  (S)-3-Hydroxybutanoyl-CoA <=> (R)-3-Hydroxybutanoyl-CoA (R03276, EC 5.1.2.3). Catalysed by 3-hydroxyacyl-CoA dehydrogenase / enoyl-CoA hydratase / 3-hydroxybutyryl-CoA epimerase: MNR06_04110.
  Propanoyl-CoA <=> 2-Methylacetoacetyl-CoA. Propanoyl-CoA + Acetyl-CoA <=> CoA + 2-Methylacetoacetyl-CoA (R00927, EC 2.3.1.16). Catalysed by acetyl-CoA acyltransferase: MNR06_04115.
  Fumarate <=> L-Aspartate. L-Aspartate <=> Fumarate + Ammonia (R00490, EC 4.3.1.1). Catalysed by aspartate ammonia-lyase: aspA (MNR06_16490).
  L-Glutamate <=> L-Glutamine. L-Glutamine + H2O <=> L-Glutamate + Ammonia (R00256, EC 3.5.1.2, 6.3.5.5). Catalysed by carbamoyl-phosphate synthase large subunit: carB; carbamoyl-phosphate synthase small subunit: carA; phosphoribosylformylglycinamidine synthase subunit PurQ / glutaminase: MNR06_15940.
  L-Glutamate <=> D-Glutamate (R00260, EC 5.1.1.3). Catalysed by glutamate racemase: murI (MNR06_04330).
  L-Glutamate <=> (S)-1-Pyrroline-5-carboxylate. (S)-1-Pyrroline-5-carboxylate + NAD+ + 2 H2O <=> L-Glutamate + NADH + H+ (R00707, EC 1.2.1.88). Catalysed by RHH-type transcriptional regulator, proline utilization regulon repressor / proline dehydrogenase / delta 1-pyrroline-5-carboxylate dehydrogenase: pruA.
  2-Oxoglutarate <=> L-Glutamate. L-Glutamate + NAD+ + H2O <=> 2-Oxoglutarate + Ammonia + NADH + H+ (R00243, EC 1.4.1.3). Catalysed by glutamate dehydrogenase (NAD(P)+): MNR06_08755.
  (4R)-4-Hydroxy-2-oxoglutarate <=> L-erythro-4-Hydroxyglutamate. L-erythro-4-Hydroxyglutamate + 2-Oxoglutarate <=> (4R)-4-Hydroxy-2-oxoglutarate + L-Glutamate (R05052, EC 2.6.1.1). Catalysed by aspartate aminotransferase: MNR06_09110.
  L-erythro-4-Hydroxyglutamate <=> L-1-Pyrroline-3-hydroxy-5-carboxylate. L-1-Pyrroline-3-hydroxy-5-carboxylate + NAD+ + 2 H2O <=> L-erythro-4-Hydroxyglutamate + NADH + H+ (R04444, EC 1.2.1.88). Catalysed by RHH-type transcriptional regulator, proline utilization regulon repressor / proline dehydrogenase / delta 1-pyrroline-5-carboxylate dehydrogenase: pruA.
  L-erythro-4-Hydroxyglutamate <=> L-1-Pyrroline-3-hydroxy-5-carboxylate. L-1-Pyrroline-3-hydroxy-5-carboxylate + NADP+ + 2 H2O <=> L-erythro-4-Hydroxyglutamate + NADPH + H+ (R04445, EC 1.2.1.88). Catalysed by RHH-type transcriptional regulator, proline utilization regulon repressor / proline dehydrogenase / delta 1-pyrroline-5-carboxylate dehydrogenase: pruA.
  L-erythro-4-Hydroxyglutamate <=> L-4-Hydroxyglutamate semialdehyde. L-erythro-4-Hydroxyglutamate + NADH + H+ <=> L-4-Hydroxyglutamate semialdehyde + NAD+ + H2O (R05051, EC 1.2.1.88). Catalysed by RHH-type transcriptional regulator, proline utilization regulon repressor / proline dehydrogenase / delta 1-pyrroline-5-carboxylate dehydrogenase: pruA.
  Glycine <=> L-Threonine. L-Threonine <=> Glycine + Acetaldehyde (R00751, EC 4.1.2.48). Catalysed by threonine aldolase: MNR06_04205.
  Acetate <=> Acetyl adenylate. ATP + Acetate <=> Diphosphate + Acetyl adenylate (R00316, EC 6.2.1.1). Catalysed by acetyl-CoA synthetase: acs, MNR06_09615.
  Acetyl adenylate <=> Acetyl-CoA. Acetyl adenylate + CoA <=> AMP + Acetyl-CoA (R00236, EC 6.2.1.1). Catalysed by acetyl-CoA synthetase: acs, MNR06_09615.
  Acetaldehyde <=> Acetate. Acetaldehyde + NAD+ + H2O <=> Acetate + NADH + H+ (R00710, EC 1.2.1.3). Catalysed by aldehyde dehydrogenase (NAD+): MNR06_02285.
  Pyruvate <=> Acetyl-CoA. Pyruvate + CoA + NAD+ <=> Acetyl-CoA + CO2 + NADH + H+ (R00209, EC 1.2.1.104). Catalysed by pyruvate dehydrogenase E1 component: MNR06_10040; dihydrolipoyl dehydrogenase: lpdA; pyruvate dehydrogenase E2 component (dihydrolipoyllysine-residue acetyltransferase): MNR06_08560.
  Pyruvate <=> L-Cysteine. L-Cysteine + H2O <=> Hydrogen sulfide + Pyruvate + Ammonia (R00782, EC 4.4.1.1). Catalysed by cystathionine gamma-lyase: MNR06_12400.
  L-Cystine <=> Thiocysteine. L-Cystine + H2O <=> Pyruvate + Ammonia + Thiocysteine (R02408, EC 4.4.1.1). Catalysed by cystathionine gamma-lyase: MNR06_12400.
  L-Cysteate <=> 3-Sulfopyruvate. L-Cysteate + 2-Oxoglutarate <=> 3-Sulfopyruvate + L-Glutamate (R02433, EC 2.6.1.1). Catalysed by aspartate aminotransferase: MNR06_09110.
  D-Alanine <=> D-Alanyl-D-alanine. ATP + 2 D-Alanine <=> ADP + Orthophosphate + D-Alanyl-D-alanine (R01150, EC 6.3.2.4). Catalysed by D-alanine-D-alanine ligase: MNR06_09250.
  3-Sulfinylpyruvate <=> 3-Sulfino-L-alanine. 3-Sulfino-L-alanine + 2-Oxoglutarate <=> 3-Sulfinylpyruvate + L-Glutamate (R02619, EC 2.6.1.1). Catalysed by aspartate aminotransferase: MNR06_09110.
  L-Cysteine + [Enzyme]-cysteine <=> [Enzyme]-S-sulfanylcysteine. [Enzyme]-cysteine + L-Cysteine <=> [Enzyme]-S-sulfanylcysteine + L-Alanine (R07460, EC 2.8.1.7). Catalysed by cysteine desulfurase: MNR06_03790, MNR06_06975.
  Mercaptopyruvate <=> L-Cysteine. L-Cysteine + 2-Oxoglutarate <=> Mercaptopyruvate + Glutamate (R00896, EC 2.6.1.1). Catalysed by aspartate aminotransferase: MNR06_09110.
  Phosphoenolpyruvate <=> Pyruvate. Nucleoside triphosphate + Pyruvate <=> NDP + Phosphoenolpyruvate (R02320, EC 2.7.1.40). Catalysed by pyruvate kinase: pyk.
  Oxaloacetate <=> L-Aspartate. L-Aspartate + H2O + Oxygen <=> Oxaloacetate + Ammonia + Hydrogen peroxide (R00357, EC 1.4.3.16). Catalysed by L-aspartate oxidase: nadB.
  2-Oxoglutarate <=> Succinyl-CoA. 2-Oxoglutarate + CoA + NAD+ <=> Succinyl-CoA + CO2 + NADH + H+ (R08549, EC 1.2.1.105). Catalysed by 2-oxoglutarate dehydrogenase E1 component: MNR06_00555; dihydrolipoyl dehydrogenase: lpdA; 2-oxoglutarate dehydrogenase E2 component (dihydrolipoamide succinyltransferase): odhB.
  D-Glutamate <=> D-Glutamine. D-Glutamine + H2O <=> D-Glutamate + Ammonia (R01579, EC 3.5.1.2). Catalysed by phosphoribosylformylglycinamidine synthase subunit PurQ / glutaminase: MNR06_15940.
  2-Methylprop-2-enoyl-CoA <=> (S)-3-Hydroxyisobutyryl-CoA. 2-Methylprop-2-enoyl-CoA + H2O <=> (S)-3-Hydroxyisobutyryl-CoA (R04224, EC 4.2.1.17). Catalysed by 3-hydroxyacyl-CoA dehydrogenase / enoyl-CoA hydratase / 3-hydroxybutyryl-CoA epimerase: MNR06_04110.
  (S)-Methylmalonate semialdehyde <=> Propanoyl-CoA. (S)-Methylmalonate semialdehyde + CoA + NAD+ <=> Propanoyl-CoA + CO2 + NADH + H+ (R00935, EC 1.2.1.27). Catalysed by malonate-semialdehyde dehydrogenase (acetylating) / methylmalonate-semialdehyde dehydrogenase: mmsA.
  (S)-Methylmalonate semialdehyde <=> Methylmalonate. (S)-Methylmalonate semialdehyde + NAD+ + H2O <=> Methylmalonate + NADH + H+ (R03869, EC 1.2.1.3). Catalysed by aldehyde dehydrogenase (NAD+): MNR06_02285.
  Phenylpyruvate <=> 2-Hydroxyphenylacetate. Phenylpyruvate + Oxygen <=> 2-Hydroxyphenylacetate + CO2 (R01372, EC 1.13.11.27). Catalysed by 4-hydroxyphenylpyruvate dioxygenase: hppD.
  L-Phenylalanine <=> L-Tyrosine. Tetrahydrobiopterin + L-Phenylalanine + Oxygen <=> Dihydrobiopterin + L-Tyrosine + H2O (R01795, EC 1.14.16.1). Catalysed by phenylalanine-4-hydroxylase: MNR06_13635.
  Ferulate <=> Feruloyl-CoA. Ferulate + CoA + ATP <=> Feruloyl-CoA + Products of ATP breakdown (R05744, EC 6.2.1.34). Catalysed by trans-feruloyl-CoA synthase: MNR06_10585.
  Itaconate <=> Itaconyl-CoA. ATP + Itaconate + CoA <=> ADP + Orthophosphate + Itaconyl-CoA (R02404, EC 6.2.1.5). Catalysed by succinyl-CoA synthetase alpha subunit: sucD; succinyl-CoA synthetase beta subunit: sucC.
  GTP <=> GMP. GTP + H2O <=> GMP + Diphosphate (R00426, EC 3.6.1.9). Catalysed by nucleoside triphosphate diphosphatase: mazG.
  GTP <=> Guanosine 3'-diphosphate 5'-triphosphate. ATP + GTP <=> AMP + Guanosine 3'-diphosphate 5'-triphosphate (R00429, EC 2.7.6.5). Catalysed by GTP diphosphokinase / guanosine-3',5'-bis(diphosphate) 3'-diphosphatase: MNR06_05185.
  Guanosine 3',5'-bis(diphosphate) <=> GDP. Guanosine 3',5'-bis(diphosphate) + H2O <=> GDP + Diphosphate (R00336, EC 3.1.7.2). Catalysed by GTP diphosphokinase / guanosine-3',5'-bis(diphosphate) 3'-diphosphatase: MNR06_05185.
  GDP <=> GTP. GTP + Pyruvate <=> GDP + Phosphoenolpyruvate (R00430, EC 2.7.1.40). Catalysed by pyruvate kinase: pyk.
  GTP <=> 3',5'-Cyclic GMP. GTP <=> 3',5'-Cyclic GMP + Diphosphate (R00434, EC 4.6.1.1). Catalysed by adenylate cyclase: MNR06_07240, MNR06_15715.
  Guanine <=> GMP. GMP + Diphosphate <=> Guanine + 5-Phospho-alpha-D-ribose 1-diphosphate (R01229, EC 2.4.2.8). Catalysed by hypoxanthine phosphoribosyltransferase: hpt (MNR06_11340), hpt (MNR06_15085).
  Xanthine <=> Xanthosine 5'-phosphate. Xanthosine 5'-phosphate + Diphosphate <=> Xanthine + 5-Phospho-alpha-D-ribose 1-diphosphate (R02142, EC 2.4.2.8). Catalysed by hypoxanthine phosphoribosyltransferase: hpt.
  Xanthosine <=> Xanthine. Xanthosine + Orthophosphate <=> Xanthine + alpha-D-Ribose 1-phosphate (R02297, EC 2.4.2.1). Catalysed by purine-nucleoside phosphorylase: MNR06_12165.
  dGTP <=> dGMP. dGTP + H2O <=> dGMP + Diphosphate (R01855, EC 3.6.1.-). Catalysed by XTP/dITP diphosphohydrolase: rdgB (MNR06_00680).
  Deoxyguanosine <=> dGMP. dGMP + H2O <=> Deoxyguanosine + Orthophosphate (R01968, EC 3.1.3.89). Catalysed by 5'-nucleotidase: MNR06_00395.
  Deoxyguanosine <=> Guanine. Deoxyguanosine + Orthophosphate <=> Guanine + 2-Deoxy-D-ribose 1-phosphate (R01969, EC 2.4.2.1). Catalysed by purine-nucleoside phosphorylase: MNR06_12165.
  GTP <=> dGTP. GTP + Formate <=> dGTP + CO2 + H2O (R11633, EC 1.1.98.6). Catalysed by ribonucleoside-triphosphate reductase (formate): nrdD (MNR06_01000).
  Dihydrofolate <=> Folate. Dihydrofolate + NAD+ <=> Folate + NADH + H+ (R02235, EC 1.5.1.3). Catalysed by dihydrofolate reductase: MNR06_15060.
  Folate <=> Tetrahydrofolate. Tetrahydrofolate + 2 NAD+ <=> Folate + 2 NADH + 2 H+ (R00937, EC 1.5.1.3). Catalysed by dihydrofolate reductase: MNR06_15060.
  Tetrahydrofolate <=> 10-Formyltetrahydrofolate. L-Methionyl-tRNA + 10-Formyltetrahydrofolate <=> Tetrahydrofolate + N-Formylmethionyl-tRNA (R03940, EC 2.1.2.9). Catalysed by methionyl-tRNA formyltransferase: fmt (MNR06_00445).
  Folate <=> Tetrahydrofolate. Tetrahydrofolate + 2 NADP+ <=> Folate + 2 NADPH + 2 H+ (R00940, EC 1.5.1.3). Catalysed by dihydrofolate reductase: MNR06_15060.
  Dihydrofolate <=> Folate. Dihydrofolate + NADP+ <=> Folate + NADPH + H+ (R02236, EC 1.5.1.3). Catalysed by dihydrofolate reductase: MNR06_15060.
  Adenylyl sulfate <=> P1,P4-Bis(5'-adenosyl)tetraphosphate. Adenylyl sulfate + ATP <=> Sulfate + P1,P4-Bis(5'-adenosyl)tetraphosphate (R01618, EC 2.7.7.53). Catalysed by ATP adenylyltransferase: MNR06_07400.
  AMP <=> Adenine. AMP + H2O <=> Adenine + D-Ribose 5-phosphate (R00182, EC 3.2.2.4). Catalysed by AMP nucleosidase: MNR06_06850.
  Adenosine <=> Adenine. Adenosine + Orthophosphate <=> Adenine + alpha-D-Ribose 1-phosphate (R01561, EC 2.4.2.1). Catalysed by purine-nucleoside phosphorylase: MNR06_12165.
  AMP <=> Adenine. AMP + Diphosphate <=> Adenine + 5-Phospho-alpha-D-ribose 1-diphosphate (R00190, EC 2.4.2.7). Catalysed by adenine phosphoribosyltransferase: MNR06_08320.
  P1,P4-Bis(5'-adenosyl)tetraphosphate <=> ADP. ADP + ATP <=> Orthophosphate + P1,P4-Bis(5'-adenosyl)tetraphosphate (R00126, EC 2.7.7.53). Catalysed by ATP adenylyltransferase: MNR06_07400.
  ATP <=> AMP. ATP + H2O <=> AMP + Diphosphate (R00087, EC 3.6.1.9). Catalysed by nucleoside triphosphate diphosphatase: mazG.
  ATP <=> 3',5'-Cyclic AMP. ATP <=> 3',5'-Cyclic AMP + Diphosphate (R00089, EC 4.6.1.1). Catalysed by adenylate cyclase: MNR06_07240, MNR06_15715.
  dATP <=> dADP. dATP + Pyruvate <=> dADP + Phosphoenolpyruvate (R01138, EC 2.7.1.40). Catalysed by pyruvate kinase: pyk.
  dADP <=> dAMP. ATP + dAMP <=> ADP + dADP (R01547, EC 2.7.4.3). Catalysed by adenylate kinase: MNR06_16160.
  dAMP <=> Deoxyadenosine. dAMP + H2O <=> Deoxyadenosine + Orthophosphate (R02088, EC 3.1.3.89). Catalysed by 5'-nucleotidase: MNR06_00395.
  Deoxyadenosine <=> Deoxyinosine. Deoxyadenosine + H2O <=> Deoxyinosine + Ammonia (R02556, EC 3.5.4.4). Catalysed by adenosine deaminase: add.
  Deoxyadenosine <=> Adenine. Deoxyadenosine + Orthophosphate <=> Adenine + 2-Deoxy-D-ribose 1-phosphate (R02557, EC 2.4.2.1). Catalysed by purine-nucleoside phosphorylase: MNR06_12165.
  ATP <=> dATP. ATP + Formate <=> dATP + CO2 + H2O (R11634, EC 1.1.98.6). Catalysed by ribonucleoside-triphosphate reductase (formate): nrdD.
  L-Methionine <=> Methanethiol. L-Methionine + H2O <=> Methanethiol + Ammonia + 2-Oxobutanoate (R00654, EC 4.4.1.11). Catalysed by methionine-gamma-lyase: MNR06_00860.
  L-Methionine <=> L-Methionine S-oxide. L-Methionine + Thioredoxin disulfide + H2O <=> L-Methionine S-oxide + Thioredoxin (R02025, EC 1.8.4.14). Catalysed by L-methionine (R)-S-oxide reductase: MNR06_13710.
  Cob(I)yrinate a,c diamide <=> Adenosyl cobyrinate a,c diamide. Cob(I)yrinate a,c diamide + ATP <=> Adenosyl cobyrinate a,c diamide + Triphosphate (R05220, EC 2.5.1.17). Catalysed by cob(I)alamin adenosyltransferase: MNR06_05080.
